Pathway: Metabolic pathways - Termitidicoccus mucosus (part 1 of 6)
KEGG pathway tmv01100
Organism: Termitidicoccus mucosus (Prokaryotes > Bacteria > Verrucomicrobiota > Termitidicoccus)
Projected from a reference pathway through KEGG orthologs, so not all of it need apply to this organism.
Class: Pathway map

## Fatty acid biosynthesis, elongation (module M00083, complete in this genome)
(1) Acetyl-[acyl-carrier protein] + Malonyl-[acyl-carrier protein] <=> Acetoacetyl-[acp]. Acetyl-[acyl-carrier protein] + Malonyl-[acyl-carrier protein] <=> Acetoacetyl-[acp] + CO2 + Acyl-carrier protein (R04355, EC 2.3.1.179, 2.3.1.41). Catalysed by 3-oxoacyl-[acyl-carrier-protein] synthase I: OH491_10020, OH491_12490, OH491_13250; 3-oxoacyl-[acyl-carrier-protein] synthase II: OH491_13410, OH491_25415.
(2) Acetoacetyl-[acp] <=> (3R)-3-Hydroxybutanoyl-[acyl-carrier protein]. (3R)-3-Hydroxybutanoyl-[acyl-carrier protein] + NADP+ <=> Acetoacetyl-[acp] + NADPH + H+ (R04533, EC 1.1.1.100). Catalysed by 3-oxoacyl-[acyl-carrier protein] reductase: OH491_03415, fabG (OH491_13420), fabG (OH491_21375), OH491_22270, OH491_23340, OH491_27310.
(3) (3R)-3-Hydroxybutanoyl-[acyl-carrier protein] <=> But-2-enoyl-[acyl-carrier protein]. (3R)-3-Hydroxybutanoyl-[acyl-carrier protein] <=> But-2-enoyl-[acyl-carrier protein] + H2O (R04428, EC 4.2.1.59). Catalysed by 3-hydroxyacyl-[acyl-carrier-protein] dehydratase: OH491_04950; UDP-3-O-[3-hydroxymyristoyl] N-acetylglucosamine deacetylase / 3-hydroxyacyl-[acyl-carrier-protein] dehydratase: OH491_27235.
(4) But-2-enoyl-[acyl-carrier protein] <=> Butyryl-[acp]. Butyryl-[acp] + NAD+ <=> But-2-enoyl-[acyl-carrier protein] + NADH + H+ (R04429, EC 1.3.1.9). Catalysed by enoyl-[acyl-carrier protein] reductase I: OH491_04945; enoyl-[acyl-carrier protein] reductase / trans-2-enoyl-CoA reductase (NAD+): OH491_00885. Alternatively: Butyryl-[acp] + NADP+ <=> But-2-enoyl-[acyl-carrier protein] + NADPH + H+ (R04430, EC 1.3.1.10). Catalysed by enoyl-[acyl-carrier protein] reductase I: OH491_04945.
(5) Butyryl-[acp] + Malonyl-[acyl-carrier protein] <=> 3-Oxohexanoyl-[acp]. Butyryl-[acp] + Malonyl-[acyl-carrier protein] <=> 3-Oxohexanoyl-[acp] + CO2 + Acyl-carrier protein (R04952, EC 2.3.1.179, 2.3.1.41). Catalysed by 3-oxoacyl-[acyl-carrier-protein] synthase I: OH491_10020, OH491_12490, OH491_13250; 3-oxoacyl-[acyl-carrier-protein] synthase II: OH491_13410, OH491_25415.
(6) 3-Oxohexanoyl-[acp] <=> (3R)-3-Hydroxyhexanoyl-[acyl-carrier protein]. (3R)-3-Hydroxyhexanoyl-[acyl-carrier protein] + NADP+ <=> 3-Oxohexanoyl-[acp] + NADPH + H+ (R04953, EC 1.1.1.100). Catalysed by 3-oxoacyl-[acyl-carrier protein] reductase: OH491_03415, fabG, OH491_22270, OH491_23340, OH491_27310.
(7) (3R)-3-Hydroxyhexanoyl-[acyl-carrier protein] <=> trans-Hex-2-enoyl-[acp]. (3R)-3-Hydroxyhexanoyl-[acyl-carrier protein] <=> trans-Hex-2-enoyl-[acp] + H2O (R04954, EC 4.2.1.59). Catalysed by 3-hydroxyacyl-[acyl-carrier-protein] dehydratase: OH491_04950; UDP-3-O-[3-hydroxymyristoyl] N-acetylglucosamine deacetylase / 3-hydroxyacyl-[acyl-carrier-protein] dehydratase: OH491_27235.
(8) trans-Hex-2-enoyl-[acp] <=> Hexanoyl-[acp]. Hexanoyl-[acp] + NAD+ <=> trans-Hex-2-enoyl-[acp] + NADH + H+ (R04955, EC 1.3.1.9). Catalysed by enoyl-[acyl-carrier protein] reductase I: OH491_04945; enoyl-[acyl-carrier protein] reductase / trans-2-enoyl-CoA reductase (NAD+): OH491_00885. Alternatively: Hexanoyl-[acp] + NADP+ <=> trans-Hex-2-enoyl-[acp] + NADPH + H+ (R04956, EC 1.3.1.10). Catalysed by enoyl-[acyl-carrier protein] reductase I: OH491_04945.
(9) Hexanoyl-[acp] + Malonyl-[acyl-carrier protein] <=> 3-Oxooctanoyl-[acp]. Hexanoyl-[acp] + Malonyl-[acyl-carrier protein] <=> 3-Oxooctanoyl-[acp] + CO2 + Acyl-carrier protein (R04957, EC 2.3.1.179, 2.3.1.41). Catalysed by 3-oxoacyl-[acyl-carrier-protein] synthase I: OH491_10020, OH491_12490, OH491_13250; 3-oxoacyl-[acyl-carrier-protein] synthase II: OH491_13410, OH491_25415.
(10) 3-Oxooctanoyl-[acp] <=> (3R)-3-Hydroxyoctanoyl-[acyl-carrier protein]. (3R)-3-Hydroxyoctanoyl-[acyl-carrier protein] + NADP+ <=> 3-Oxooctanoyl-[acp] + NADPH + H+ (R04536, EC 1.1.1.100). Catalysed by 3-oxoacyl-[acyl-carrier protein] reductase: OH491_03415, fabG, OH491_22270, OH491_23340, OH491_27310.
(11) (3R)-3-Hydroxyoctanoyl-[acyl-carrier protein] <=> trans-Oct-2-enoyl-[acp]. (3R)-3-Hydroxyoctanoyl-[acyl-carrier protein] <=> trans-Oct-2-enoyl-[acp] + H2O (R04537, EC 4.2.1.59). Catalysed by 3-hydroxyacyl-[acyl-carrier-protein] dehydratase: OH491_04950; UDP-3-O-[3-hydroxymyristoyl] N-acetylglucosamine deacetylase / 3-hydroxyacyl-[acyl-carrier-protein] dehydratase: OH491_27235.
(12) trans-Oct-2-enoyl-[acp] <=> Octanoyl-[acp]. Octanoyl-[acp] + NAD+ <=> trans-Oct-2-enoyl-[acp] + NADH + H+ (R04958, EC 1.3.1.9). Catalysed by enoyl-[acyl-carrier protein] reductase I: OH491_04945; enoyl-[acyl-carrier protein] reductase / trans-2-enoyl-CoA reductase (NAD+): OH491_00885. Alternatively: Octanoyl-[acp] + NADP+ <=> trans-Oct-2-enoyl-[acp] + NADPH + H+ (R04959, EC 1.3.1.10). Catalysed by enoyl-[acyl-carrier protein] reductase I: OH491_04945.
(13) Octanoyl-[acp] + Malonyl-[acyl-carrier protein] <=> 3-Oxodecanoyl-[acp]. Octanoyl-[acp] + Malonyl-[acyl-carrier protein] <=> 3-Oxodecanoyl-[acp] + CO2 + Acyl-carrier protein (R04960, EC 2.3.1.179, 2.3.1.41). Catalysed by 3-oxoacyl-[acyl-carrier-protein] synthase I: OH491_10020, OH491_12490, OH491_13250; 3-oxoacyl-[acyl-carrier-protein] synthase II: OH491_13410, OH491_25415.
(14) 3-Oxodecanoyl-[acp] <=> (3R)-3-Hydroxydecanoyl-[acyl-carrier protein]. (3R)-3-Hydroxydecanoyl-[acyl-carrier protein] + NADP+ <=> 3-Oxodecanoyl-[acp] + NADPH (R04534, EC 1.1.1.100). Catalysed by 3-oxoacyl-[acyl-carrier protein] reductase: OH491_03415, fabG, OH491_22270, OH491_23340, OH491_27310.
(15) (3R)-3-Hydroxydecanoyl-[acyl-carrier protein] <=> trans-Dec-2-enoyl-[acp]. (3R)-3-Hydroxydecanoyl-[acyl-carrier protein] <=> trans-Dec-2-enoyl-[acp] + H2O (R04535, EC 4.2.1.59). Catalysed by 3-hydroxyacyl-[acyl-carrier-protein] dehydratase: OH491_04950; UDP-3-O-[3-hydroxymyristoyl] N-acetylglucosamine deacetylase / 3-hydroxyacyl-[acyl-carrier-protein] dehydratase: OH491_27235.
(16) trans-Dec-2-enoyl-[acp] <=> Decanoyl-[acp]. Decanoyl-[acp] + NAD+ <=> trans-Dec-2-enoyl-[acp] + NADH + H+ (R04961, EC 1.3.1.9). Catalysed by enoyl-[acyl-carrier protein] reductase I: OH491_04945; enoyl-[acyl-carrier protein] reductase / trans-2-enoyl-CoA reductase (NAD+): OH491_00885. Alternatively: Decanoyl-[acp] + NADP+ <=> trans-Dec-2-enoyl-[acp] + NADPH + H+ (R04962, EC 1.3.1.10). Catalysed by enoyl-[acyl-carrier protein] reductase I: OH491_04945.
(17) Decanoyl-[acp] + Malonyl-[acyl-carrier protein] <=> 3-Oxododecanoyl-[acp]. Decanoyl-[acp] + Malonyl-[acyl-carrier protein] <=> 3-Oxododecanoyl-[acp] + CO2 + Acyl-carrier protein (R04963, EC 2.3.1.179, 2.3.1.41). Catalysed by 3-oxoacyl-[acyl-carrier-protein] synthase I: OH491_10020, OH491_12490, OH491_13250; 3-oxoacyl-[acyl-carrier-protein] synthase II: OH491_13410, OH491_25415.
(18) 3-Oxododecanoyl-[acp] <=> (3R)-3-Hydroxydodecanoyl-[acyl-carrier protein]. (3R)-3-Hydroxydodecanoyl-[acyl-carrier protein] + NADP+ <=> 3-Oxododecanoyl-[acp] + NADPH + H+ (R04964, EC 1.1.1.100). Catalysed by 3-oxoacyl-[acyl-carrier protein] reductase: OH491_03415, fabG, OH491_22270, OH491_23340, OH491_27310.
(19) (3R)-3-Hydroxydodecanoyl-[acyl-carrier protein] <=> trans-Dodec-2-enoyl-[acp]. (3R)-3-Hydroxydodecanoyl-[acyl-carrier protein] <=> trans-Dodec-2-enoyl-[acp] + H2O (R04965, EC 4.2.1.59). Catalysed by 3-hydroxyacyl-[acyl-carrier-protein] dehydratase: OH491_04950; UDP-3-O-[3-hydroxymyristoyl] N-acetylglucosamine deacetylase / 3-hydroxyacyl-[acyl-carrier-protein] dehydratase: OH491_27235.
(20) trans-Dodec-2-enoyl-[acp] <=> Dodecanoyl-[acyl-carrier protein]. Dodecanoyl-[acyl-carrier protein] + NAD+ <=> trans-Dodec-2-enoyl-[acp] + NADH + H+ (R04724, EC 1.3.1.9). Catalysed by enoyl-[acyl-carrier protein] reductase I: OH491_04945; enoyl-[acyl-carrier protein] reductase / trans-2-enoyl-CoA reductase (NAD+): OH491_00885. Alternatively: Dodecanoyl-[acyl-carrier protein] + NADP+ <=> trans-Dodec-2-enoyl-[acp] + NADPH + H+ (R04725, EC 1.3.1.10). Catalysed by enoyl-[acyl-carrier protein] reductase I: OH491_04945.
(21) Dodecanoyl-[acyl-carrier protein] + Malonyl-[acyl-carrier protein] <=> 3-Oxotetradecanoyl-[acp]. Dodecanoyl-[acyl-carrier protein] + Malonyl-[acyl-carrier protein] <=> 3-Oxotetradecanoyl-[acp] + CO2 + Acyl-carrier protein (R04726, EC 2.3.1.179, 2.3.1.41). Catalysed by 3-oxoacyl-[acyl-carrier-protein] synthase I: OH491_10020, OH491_12490, OH491_13250; 3-oxoacyl-[acyl-carrier-protein] synthase II: OH491_13410, OH491_25415.
(22) 3-Oxotetradecanoyl-[acp] <=> (3R)-3-Hydroxytetradecanoyl-[acyl-carrier protein]. (3R)-3-Hydroxytetradecanoyl-[acyl-carrier protein] + NADP+ <=> 3-Oxotetradecanoyl-[acp] + NADPH + H+ (R04566, EC 1.1.1.100). Catalysed by 3-oxoacyl-[acyl-carrier protein] reductase: OH491_03415, fabG, OH491_22270, OH491_23340, OH491_27310.
(23) (3R)-3-Hydroxytetradecanoyl-[acyl-carrier protein] <=> trans-Tetradec-2-enoyl-[acp]. (3R)-3-Hydroxytetradecanoyl-[acyl-carrier protein] <=> trans-Tetradec-2-enoyl-[acp] + H2O (R04568, EC 4.2.1.59). Catalysed by 3-hydroxyacyl-[acyl-carrier-protein] dehydratase: OH491_04950; UDP-3-O-[3-hydroxymyristoyl] N-acetylglucosamine deacetylase / 3-hydroxyacyl-[acyl-carrier-protein] dehydratase: OH491_27235.
(24) trans-Tetradec-2-enoyl-[acp] <=> Tetradecanoyl-[acp]. Tetradecanoyl-[acp] + NAD+ <=> trans-Tetradec-2-enoyl-[acp] + NADH + H+ (R04966, EC 1.3.1.9). Catalysed by enoyl-[acyl-carrier protein] reductase I: OH491_04945; enoyl-[acyl-carrier protein] reductase / trans-2-enoyl-CoA reductase (NAD+): OH491_00885. Alternatively: Tetradecanoyl-[acp] + NADP+ <=> trans-Tetradec-2-enoyl-[acp] + NADPH + H+ (R04967, EC 1.3.1.10). Catalysed by enoyl-[acyl-carrier protein] reductase I: OH491_04945.
(25) Tetradecanoyl-[acp] + Malonyl-[acyl-carrier protein] <=> 3-Oxohexadecanoyl-[acp]. Tetradecanoyl-[acp] + Malonyl-[acyl-carrier protein] <=> 3-Oxohexadecanoyl-[acp] + CO2 + Acyl-carrier protein (R04968, EC 2.3.1.179, 2.3.1.41). Catalysed by 3-oxoacyl-[acyl-carrier-protein] synthase I: OH491_10020, OH491_12490, OH491_13250; 3-oxoacyl-[acyl-carrier-protein] synthase II: OH491_13410, OH491_25415.
(26) 3-Oxohexadecanoyl-[acp] <=> (3R)-3-Hydroxypalmitoyl-[acyl-carrier protein]. (3R)-3-Hydroxypalmitoyl-[acyl-carrier protein] + NADP+ <=> 3-Oxohexadecanoyl-[acp] + NADPH + H+ (R04543, EC 1.1.1.100). Catalysed by 3-oxoacyl-[acyl-carrier protein] reductase: OH491_03415, fabG, OH491_22270, OH491_23340, OH491_27310.
(27) (3R)-3-Hydroxypalmitoyl-[acyl-carrier protein] <=> trans-Hexadec-2-enoyl-[acp]. (3R)-3-Hydroxypalmitoyl-[acyl-carrier protein] <=> trans-Hexadec-2-enoyl-[acp] + H2O (R04544, EC 4.2.1.59). Catalysed by 3-hydroxyacyl-[acyl-carrier-protein] dehydratase: OH491_04950; UDP-3-O-[3-hydroxymyristoyl] N-acetylglucosamine deacetylase / 3-hydroxyacyl-[acyl-carrier-protein] dehydratase: OH491_27235.
(28) trans-Hexadec-2-enoyl-[acp] <=> Hexadecanoyl-[acp]. Hexadecanoyl-[acp] + NAD+ <=> trans-Hexadec-2-enoyl-[acp] + NADH + H+ (R04969, EC 1.3.1.9). Catalysed by enoyl-[acyl-carrier protein] reductase I: OH491_04945; enoyl-[acyl-carrier protein] reductase / trans-2-enoyl-CoA reductase (NAD+): OH491_00885. Alternatively: Hexadecanoyl-[acp] + NADP+ <=> trans-Hexadec-2-enoyl-[acp] + NADPH + H+ (R04970, EC 1.3.1.10). Catalysed by enoyl-[acyl-carrier protein] reductase I: OH491_04945.

## Pentose phosphate pathway (Pentose phosphate cycle) (module M00004, complete in this genome)
(1) beta-D-Glucose 6-phosphate <=> D-Glucono-1,5-lactone 6-phosphate. beta-D-Glucose 6-phosphate + NADP+ <=> D-Glucono-1,5-lactone 6-phosphate + NADPH + H+ (R02736, EC 1.1.1.363, 1.1.1.49). Catalysed by glucose-6-phosphate 1-dehydrogenase: zwf (OH491_26350). Alternatively: beta-D-Glucose 6-phosphate + NAD+ <=> D-Glucono-1,5-lactone 6-phosphate + NADH + H+ (R10907, EC 1.1.1.363). Catalysed by glucose-6-phosphate 1-dehydrogenase: zwf.
(2) D-Glucono-1,5-lactone 6-phosphate <=> 6-Phospho-D-gluconate. D-Glucono-1,5-lactone 6-phosphate + H2O <=> 6-Phospho-D-gluconate (R02035, EC 3.1.1.31). Catalysed by 6-phosphogluconolactonase: OH491_14170, OH491_22255.
(3) 6-Phospho-D-gluconate <=> D-Ribulose 5-phosphate. 6-Phospho-D-gluconate + NADP+ <=> D-Ribulose 5-phosphate + CO2 + NADPH + H+ (R01528, EC 1.1.1.44). Catalysed by 6-phosphogluconate dehydrogenase: gndA (OH491_19985). Alternatively: 6-Phospho-D-gluconate + NAD+ <=> D-Ribulose 5-phosphate + CO2 + NADH + H+ (R10221, EC 1.1.1.343). Catalysed by 6-phosphogluconate dehydrogenase: gndA.
(4) D-Ribulose 5-phosphate <=> D-Xylulose 5-phosphate (R01529, EC 5.1.3.1). Catalysed by ribulose-phosphate 3-epimerase: rpe (OH491_09235).
(5) From the product of step 3: D-Ribulose 5-phosphate <=> D-Ribose 5-phosphate. D-Ribose 5-phosphate <=> D-Ribulose 5-phosphate (R01056, EC 5.3.1.6). Catalysed by ribose 5-phosphate isomerase B: rpiB (OH491_09130), OH491_17945.
(6) D-Ribose 5-phosphate + D-Xylulose 5-phosphate <=> Sedoheptulose 7-phosphate + D-Glyceraldehyde 3-phosphate. Sedoheptulose 7-phosphate + D-Glyceraldehyde 3-phosphate <=> D-Ribose 5-phosphate + D-Xylulose 5-phosphate (R01641, EC 2.2.1.1). Catalysed by transketolase: tkt (OH491_05505), OH491_20110, OH491_20115.
(7) Sedoheptulose 7-phosphate + D-Glyceraldehyde 3-phosphate <=> D-Erythrose 4-phosphate + D-Fructose 6-phosphate (R08575, EC 2.2.1.2). Catalysed by transaldolase: tal (OH491_21140).
(8) D-Erythrose 4-phosphate + D-Xylulose 5-phosphate <=> D-Fructose 6-phosphate + D-Glyceraldehyde 3-phosphate. D-Fructose 6-phosphate + D-Glyceraldehyde 3-phosphate <=> D-Erythrose 4-phosphate + D-Xylulose 5-phosphate (R01067, EC 2.2.1.1). Catalysed by transketolase: tkt, OH491_20110, OH491_20115.
(9) D-Fructose 6-phosphate <=> alpha-D-Glucose 6-phosphate. alpha-D-Glucose 6-phosphate <=> D-Fructose 6-phosphate (R13199, EC 5.3.1.9). Catalysed by glucose-6-phosphate isomerase: OH491_02790; glucose-6-phosphate isomerase, archaeal: OH491_18025, OH491_18045.
(10) alpha-D-Glucose 6-phosphate <=> beta-D-Glucose 6-phosphate (R02739, EC 5.3.1.9). Catalysed by glucose-6-phosphate isomerase: OH491_02790; glucose-6-phosphate isomerase, archaeal: OH491_18025, OH491_18045.

## Valine/isoleucine biosynthesis, pyruvate => valine / 2-oxobutanoate => isoleucine (module M00019, complete in this genome)
(1) Pyruvate <=> (S)-2-Acetolactate. (S)-2-Acetolactate + CO2 <=> 2 Pyruvate (R00226, EC 2.2.1.6). Catalysed by acetolactate synthase I/II/III large subunit: ilvB (OH491_07040), ilvB (OH491_07050), OH491_16015; acetolactate synthase I/III small subunit: OH491_07045, ilvN (OH491_08955).
(2) (S)-2-Acetolactate <=> 3-Hydroxy-3-methyl-2-oxobutanoic acid (R05071, EC 1.1.1.86). Catalysed by ketol-acid reductoisomerase: ilvC (OH491_08950).
(3) 3-Hydroxy-3-methyl-2-oxobutanoic acid => (R)-2,3-Dihydroxy-3-methylbutanoate. (R)-2,3-Dihydroxy-3-methylbutanoate + NADP+ <=> 3-Hydroxy-3-methyl-2-oxobutanoic acid + NADPH + H+ (R04440, EC 1.1.1.86). Catalysed by ketol-acid reductoisomerase: ilvC.
  Alternative to steps 2-3: (S)-2-Acetolactate => (R)-2,3-Dihydroxy-3-methylbutanoate. (R)-2,3-Dihydroxy-3-methylbutanoate + NADP+ <=> (S)-2-Acetolactate + NADPH + H+ (R04439, EC 1.1.1.86). Catalysed by ketol-acid reductoisomerase: ilvC.
(4) (R)-2,3-Dihydroxy-3-methylbutanoate <=> 3-Methyl-2-oxobutanoic acid. (R)-2,3-Dihydroxy-3-methylbutanoate <=> 3-Methyl-2-oxobutanoic acid + H2O (R04441, EC 4.2.1.9). Catalysed by dihydroxy-acid dehydratase: OH491_03425, ilvD (OH491_08095), ilvD (OH491_18950).
(5) 3-Methyl-2-oxobutanoic acid <=> L-Valine. L-Valine + 2-Oxoglutarate <=> 3-Methyl-2-oxobutanoic acid + L-Glutamate (R01214, EC 2.6.1.42). Catalysed by branched-chain amino acid aminotransferase: ilvE (OH491_02480), OH491_14615.
(6) New starting compound: 2-Oxobutanoate <=> (S)-2-Aceto-2-hydroxybutanoate. Pyruvate + 2-Oxobutanoate <=> (S)-2-Aceto-2-hydroxybutanoate + CO2 (R08648, EC 2.2.1.6). Catalysed by acetolactate synthase I/II/III large subunit: ilvB, OH491_16015; acetolactate synthase I/III small subunit: OH491_07045, ilvN.
(7) (S)-2-Aceto-2-hydroxybutanoate <=> (R)-3-Hydroxy-3-methyl-2-oxopentanoate (R05069, EC 1.1.1.86). Catalysed by ketol-acid reductoisomerase: ilvC.
(8) (R)-3-Hydroxy-3-methyl-2-oxopentanoate => (R)-2,3-Dihydroxy-3-methylpentanoate. (R)-2,3-Dihydroxy-3-methylpentanoate + NADP+ <=> (R)-3-Hydroxy-3-methyl-2-oxopentanoate + NADPH + H+ (R05068, EC 1.1.1.86). Catalysed by ketol-acid reductoisomerase: ilvC.
(9) (R)-2,3-Dihydroxy-3-methylpentanoate <=> (S)-3-Methyl-2-oxopentanoic acid. (R)-2,3-Dihydroxy-3-methylpentanoate <=> (S)-3-Methyl-2-oxopentanoic acid + H2O (R05070, EC 4.2.1.9). Catalysed by dihydroxy-acid dehydratase: OH491_03425, ilvD.
(10) (S)-3-Methyl-2-oxopentanoic acid <=> L-Isoleucine. L-Isoleucine + 2-Oxoglutarate <=> (S)-3-Methyl-2-oxopentanoic acid + L-Glutamate (R02199, EC 2.6.1.42). Catalysed by branched-chain amino acid aminotransferase: ilvE, OH491_14615.

## Glycolysis (Embden-Meyerhof pathway), glucose => pyruvate (module M00001, complete in this genome)
(1) alpha-D-Glucose <=> alpha-D-Glucose 6-phosphate. ATP + alpha-D-Glucose <=> ADP + alpha-D-Glucose 6-phosphate (R01786, EC 2.7.1.2). Catalysed by glucokinase: OH491_08965, OH491_17320. Alternatively: Polyphosphate + alpha-D-Glucose <=> Polyphosphate + alpha-D-Glucose 6-phosphate (R02189, EC 2.7.1.63). Catalysed by polyphosphate glucokinase: OH491_21700.
(2) alpha-D-Glucose 6-phosphate <=> D-Fructose 6-phosphate. Reaction R13199 (OH491_02790, OH491_18025, OH491_18045), as in step 9 of module M00004.
(3) D-Fructose 6-phosphate <=> D-Fructose 1,6-bisphosphate. ATP + D-Fructose 6-phosphate <=> ADP + D-Fructose 1,6-bisphosphate (R00756, EC 2.7.1.11). Catalysed by ATP-dependent phosphofructokinase / diphosphate-dependent phosphofructokinase: OH491_14090.
(4) D-Fructose 1,6-bisphosphate <=> Glycerone phosphate + D-Glyceraldehyde 3-phosphate (R01068, EC 4.1.2.13). Catalysed by fructose-bisphosphate aldolase, class II: OH491_22015.
(5) Glycerone phosphate <=> D-Glyceraldehyde 3-phosphate. D-Glyceraldehyde 3-phosphate <=> Glycerone phosphate (R01015, EC 5.3.1.1). Catalysed by triosephosphate isomerase (TIM): tpiA (OH491_09150).
(6) D-Glyceraldehyde 3-phosphate <=> 3-Phospho-D-glyceroyl phosphate. D-Glyceraldehyde 3-phosphate + Orthophosphate + NAD+ <=> 3-Phospho-D-glyceroyl phosphate + NADH + H+ (R01061, EC 1.2.1.12). Catalysed by glyceraldehyde 3-phosphate dehydrogenase (phosphorylating): gap (OH491_09160).
(7) 3-Phospho-D-glyceroyl phosphate <=> 3-Phospho-D-glycerate. ATP + 3-Phospho-D-glycerate <=> ADP + 3-Phospho-D-glyceroyl phosphate (R01512, EC 2.7.2.3). Catalysed by phosphoglycerate kinase: OH491_09155.
(8) 3-Phospho-D-glycerate <=> 2-Phospho-D-glycerate. 2-Phospho-D-glycerate <=> 3-Phospho-D-glycerate (R01518, EC 5.4.2.12). Catalysed by 2,3-bisphosphoglycerate-independent phosphoglycerate mutase: gpmI (OH491_13110).
(9) 2-Phospho-D-glycerate <=> Phosphoenolpyruvate. 2-Phospho-D-glycerate <=> Phosphoenolpyruvate + H2O (R00658, EC 4.2.1.11). Catalysed by enolase 1/2/3: eno (OH491_13795), eno (OH491_19030).
(10) Phosphoenolpyruvate <=> Pyruvate. ATP + Pyruvate <=> ADP + Phosphoenolpyruvate (R00200, EC 2.7.1.40). Catalysed by pyruvate kinase: pyk (OH491_08215).

## Heme biosynthesis, plants and bacteria, glutamate => heme (module M00121, complete in this genome)
(1) L-Glutamate <=> L-Glutamyl-tRNA(Glu). tRNA(Glu) + L-Glutamate + ATP <=> L-Glutamyl-tRNA(Glu) + Diphosphate + AMP (R05578, EC 6.1.1.17). Catalysed by glutamyl-tRNA synthetase: OH491_02495.
(2) L-Glutamyl-tRNA(Glu) <=> (S)-4-Amino-5-oxopentanoate. L-Glutamyl-tRNA(Glu) + NADPH + H+ <=> (S)-4-Amino-5-oxopentanoate + tRNA(Glu) + NADP+ (R04109, EC 1.2.1.70). Catalysed by glutamyl-tRNA reductase: hemA (OH491_20225).
(3) (S)-4-Amino-5-oxopentanoate <=> 5-Aminolevulinate. 5-Aminolevulinate <=> (S)-4-Amino-5-oxopentanoate (R02272, EC 5.4.3.8). Catalysed by glutamate-1-semialdehyde 2,1-aminomutase: OH491_06510, hemL (OH491_25385).
(4) 5-Aminolevulinate <=> Porphobilinogen. 2 5-Aminolevulinate <=> Porphobilinogen + 2 H2O (R00036, EC 4.2.1.24). Catalysed by porphobilinogen synthase: hemB (OH491_03545).
(5) Porphobilinogen <=> Hydroxymethylbilane. 4 Porphobilinogen + H2O <=> Hydroxymethylbilane + 4 Ammonia (R00084, EC 2.5.1.61). Catalysed by hydroxymethylbilane synthase: hemC (OH491_09055).
(6) Hydroxymethylbilane <=> Uroporphyrinogen III. Hydroxymethylbilane <=> Uroporphyrinogen III + H2O (R03165, EC 4.2.1.75). Catalysed by uroporphyrinogen III methyltransferase / synthase: cobA (OH491_08040).
(7) Uroporphyrinogen III <=> Coproporphyrinogen III. Uroporphyrinogen III <=> Coproporphyrinogen III + 4 CO2 (R03197, EC 4.1.1.37). Catalysed by uroporphyrinogen decarboxylase: OH491_03785, OH491_11995, OH491_21170.
(8) Coproporphyrinogen III <=> Protoporphyrinogen IX. Coproporphyrinogen III + Oxygen <=> Protoporphyrinogen IX + 2 CO2 + 2 H2O (R03220, EC 1.3.3.3). Catalysed by coproporphyrinogen III oxidase: hemF (OH491_01040). Alternatively: Coproporphyrinogen III + 2 S-Adenosyl-L-methionine <=> Protoporphyrinogen IX + 2 CO2 + 2 L-Methionine + 2 5'-Deoxyadenosine (R06895, EC 1.3.98.3). Catalysed by oxygen-independent coproporphyrinogen III oxidase: hemN (OH491_16130).
(9) Protoporphyrinogen IX <=> Protoporphyrin. Protoporphyrinogen IX + 3 Oxygen <=> Protoporphyrin + 3 Hydrogen peroxide (R03222, EC 1.3.3.4). Catalysed by protoporphyrinogen/coproporphyrinogen III oxidase: hemG (OH491_19735).
(10) Protoporphyrin <=> Heme. Protoporphyrin + Fe2+ <=> Heme + 2 H+ (R00310, EC 4.98.1.1). Catalysed by protoporphyrin/coproporphyrin ferrochelatase: OH491_13105.

## Cobalamin biosynthesis, cobyrinate a,c-diamide => cobalamin (module M00122, complete in this genome)
(1) Cob(II)yrinate a,c diamide <=> Adenosyl cobyrinate a,c diamide. 2 ATP + 2 Cob(II)yrinate a,c diamide + [Reduced NADPH---hemoprotein reductase] <=> 2 Triphosphate + 2 Adenosyl cobyrinate a,c diamide + [Oxidized NADPH---hemoprotein reductase] (R12184, EC 2.5.1.17). Catalysed by cob(I)alamin adenosyltransferase: cobO (OH491_04825), cobO (OH491_11920).
(2) Adenosyl cobyrinate a,c diamide <=> Adenosyl cobyrinate hexaamide. Adenosyl cobyrinate a,c diamide + 4 L-Glutamine + 4 ATP + 4 H2O <=> Adenosyl cobyrinate hexaamide + 4 L-Glutamate + 4 Orthophosphate + 4 ADP (R05225, EC 6.3.5.10). Catalysed by adenosylcobyric acid synthase: OH491_04830.
(3) Adenosyl cobyrinate hexaamide <=> Adenosyl cobinamide. ATP + Adenosyl cobyrinate hexaamide + (R)-1-Aminopropan-2-ol <=> ADP + Orthophosphate + Adenosyl cobinamide (R07302, EC 6.3.1.10). Catalysed by adenosylcobinamide-phosphate synthase: cbiB (OH491_04840).
(4) Adenosyl cobinamide <=> Adenosyl cobinamide phosphate. Adenosyl cobinamide + ATP <=> Adenosyl cobinamide phosphate + ADP (R05221, EC 2.7.1.156). Catalysed by adenosylcobinamide kinase / adenosylcobinamide-phosphate guanylyltransferase: OH491_04845. Alternatively: Adenosyl cobinamide + GTP <=> Adenosyl cobinamide phosphate + GDP (R06558, EC 2.7.1.156). Catalysed by adenosylcobinamide kinase / adenosylcobinamide-phosphate guanylyltransferase: OH491_04845.
  Alternative to steps 3-4: Adenosyl cobyrinate hexaamide <=> Adenosyl cobinamide phosphate. Adenosyl cobyrinate hexaamide + D-1-Aminopropan-2-ol O-phosphate + ATP <=> Adenosyl cobinamide phosphate + ADP + Orthophosphate (R06529, EC 6.3.1.10). Catalysed by adenosylcobinamide-phosphate synthase: cbiB.
(5) Adenosyl cobinamide phosphate <=> Adenosine-GDP-cobinamide. Adenosyl cobinamide phosphate + GTP <=> Adenosine-GDP-cobinamide + Diphosphate (R05222, EC 2.7.7.62). Catalysed by adenosylcobinamide kinase / adenosylcobinamide-phosphate guanylyltransferase: OH491_04845.
(6) New starting compound: Dimethylbenzimidazole <=> N1-(5-Phospho-alpha-D-ribosyl)-5,6-dimethylbenzimidazole. Nicotinate D-ribonucleotide + Dimethylbenzimidazole <=> Nicotinate + N1-(5-Phospho-alpha-D-ribosyl)-5,6-dimethylbenzimidazole + H+ (R04148, EC 2.4.2.21). Catalysed by nicotinate-nucleotide--dimethylbenzimidazole phosphoribosyltransferase: cobT (OH491_04850).
(7) N1-(5-Phospho-alpha-D-ribosyl)-5,6-dimethylbenzimidazole <=> alpha-Ribazole. N1-(5-Phospho-alpha-D-ribosyl)-5,6-dimethylbenzimidazole + H2O <=> alpha-Ribazole + Orthophosphate (R04594, EC 3.1.3.73). Catalysed by alpha-ribazole phosphatase: OH491_25305.
(8) Adenosine-GDP-cobinamide + alpha-Ribazole <=> Cobamide coenzyme. Cobamide coenzyme + GMP <=> Adenosine-GDP-cobinamide + alpha-Ribazole (R05223, EC 2.7.8.26). Catalysed by adenosylcobinamide-GDP ribazoletransferase: OH491_00315.

## Lysine biosynthesis, DAP aminotransferase pathway, aspartate => lysine (module M00527, complete in this genome)
(1) L-Aspartate <=> 4-Phospho-L-aspartate. ATP + L-Aspartate <=> ADP + 4-Phospho-L-aspartate (R00480, EC 2.7.2.4). Catalysed by aspartate kinase: OH491_21340.
(2) 4-Phospho-L-aspartate <=> L-Aspartate 4-semialdehyde. L-Aspartate 4-semialdehyde + Orthophosphate + NADP+ <=> 4-Phospho-L-aspartate + NADPH + H+ (R02291, EC 1.2.1.11). Catalysed by aspartate-semialdehyde dehydrogenase: OH491_05070.
(3) L-Aspartate 4-semialdehyde <=> (2S,4S)-4-Hydroxy-2,3,4,5-tetrahydrodipicolinate. L-Aspartate 4-semialdehyde + Pyruvate <=> (2S,4S)-4-Hydroxy-2,3,4,5-tetrahydrodipicolinate + H2O (R10147, EC 4.3.3.7). Catalysed by 4-hydroxy-tetrahydrodipicolinate synthase: OH491_04020, OH491_11415, dapA (OH491_17160), OH491_17215, OH491_20900, OH491_26075.
(4) (2S,4S)-4-Hydroxy-2,3,4,5-tetrahydrodipicolinate <=> 2,3,4,5-Tetrahydrodipicolinate. 2,3,4,5-Tetrahydrodipicolinate + NAD+ + H2O <=> (2S,4S)-4-Hydroxy-2,3,4,5-tetrahydrodipicolinate + NADH + H+ (R04198, EC 1.17.1.8). Catalysed by 4-hydroxy-tetrahydrodipicolinate reductase: dapB (OH491_17165). Alternatively: 2,3,4,5-Tetrahydrodipicolinate + NADP+ + H2O <=> (2S,4S)-4-Hydroxy-2,3,4,5-tetrahydrodipicolinate + NADPH + H+ (R04199, EC 1.17.1.8). Catalysed by 4-hydroxy-tetrahydrodipicolinate reductase: dapB.
(5) 2,3,4,5-Tetrahydrodipicolinate <=> LL-2,6-Diaminoheptanedioate. LL-2,6-Diaminoheptanedioate + 2-Oxoglutarate <=> 2,3,4,5-Tetrahydrodipicolinate + L-Glutamate + H2O (R07613, EC 2.6.1.83). Catalysed by LL-diaminopimelate aminotransferase: OH491_02585.
(6) LL-2,6-Diaminoheptanedioate <=> meso-2,6-Diaminoheptanedioate (R02735, EC 5.1.1.7). Catalysed by diaminopimelate epimerase: dapF (OH491_10610).
(7) meso-2,6-Diaminoheptanedioate <=> L-Lysine. meso-2,6-Diaminoheptanedioate <=> L-Lysine + CO2 (R00451, EC 4.1.1.20). Catalysed by diaminopimelate decarboxylase: OH491_14710.

## Deoxyribonucleotide biosynthesis, ADP/GDP/CDP/UDP => dATP/dGTP/dCTP/dUTP (module M00053, complete in this genome)
(1) ADP <=> dADP. dADP + Thioredoxin disulfide + H2O <=> Thioredoxin + ADP (R02017, EC 1.17.4.1). Catalysed by ribonucleoside-diphosphate reductase alpha chain: OH491_26690; ribonucleoside-diphosphate reductase beta chain: OH491_26695.
(2) dADP <=> dATP. ATP + dADP <=> ADP + dATP (R01137, EC 2.7.4.6). Catalysed by nucleoside-diphosphate kinase: ndk (OH491_10690).
(3) New starting compound: GDP <=> dGDP. dGDP + Thioredoxin disulfide + H2O <=> GDP + Thioredoxin (R02019, EC 1.17.4.1). Catalysed by ribonucleoside-diphosphate reductase alpha chain: OH491_26690; ribonucleoside-diphosphate reductase beta chain: OH491_26695.
(4) dGDP <=> dGTP. ATP + dGDP <=> ADP + dGTP (R01857, EC 2.7.4.6). Catalysed by nucleoside-diphosphate kinase: ndk.
(5) New starting compound: CDP <=> dCDP. dCDP + Thioredoxin disulfide + H2O <=> Thioredoxin + CDP (R02024, EC 1.17.4.1). Catalysed by ribonucleoside-diphosphate reductase alpha chain: OH491_26690; ribonucleoside-diphosphate reductase beta chain: OH491_26695.
(6) dCDP <=> dCTP. ATP + dCDP <=> ADP + dCTP (R02326, EC 2.7.4.6). Catalysed by nucleoside-diphosphate kinase: ndk.
(7) New starting compound: UDP <=> dUDP. dUDP + Thioredoxin disulfide + H2O <=> Thioredoxin + UDP (R02018, EC 1.17.4.1). Catalysed by ribonucleoside-diphosphate reductase alpha chain: OH491_26690; ribonucleoside-diphosphate reductase beta chain: OH491_26695.
(8) dUDP <=> dUTP. ATP + dUDP <=> ADP + dUTP (R02331, EC 2.7.4.6). Catalysed by nucleoside-diphosphate kinase: ndk.

## PreQ1 biosynthesis, GTP => 7-Aminomethyl-7-deazaguanine (module M00988, complete in this genome)
(1) GTP <=> Formamidopyrimidine nucleoside triphosphate. GTP + H2O <=> Formamidopyrimidine nucleoside triphosphate (R00428, EC 3.5.4.16). Catalysed by GTP cyclohydrolase IB: folE2 (OH491_09730).
(2) Formamidopyrimidine nucleoside triphosphate <=> 2,5-Diaminopyrimidine nucleoside triphosphate. Formamidopyrimidine nucleoside triphosphate + H2O <=> 2,5-Diaminopyrimidine nucleoside triphosphate + Formate (R05046, EC 3.5.4.16). Catalysed by GTP cyclohydrolase IB: folE2.
(3) 2,5-Diaminopyrimidine nucleoside triphosphate <=> 2,5-Diamino-6-(5'-triphosphoryl-3',4'-trihydroxy-2'-oxopentyl)-amino-4-oxopyrimidine (R05048, EC 3.5.4.16). Catalysed by GTP cyclohydrolase IB: folE2.
(4) 2,5-Diamino-6-(5'-triphosphoryl-3',4'-trihydroxy-2'-oxopentyl)-amino-4-oxopyrimidine <=> 7,8-Dihydroneopterin 3'-triphosphate. 7,8-Dihydroneopterin 3'-triphosphate + H2O <=> 2,5-Diamino-6-(5'-triphosphoryl-3',4'-trihydroxy-2'-oxopentyl)-amino-4-oxopyrimidine (R04639, EC 3.5.4.16). Catalysed by GTP cyclohydrolase IB: folE2.
(5) 7,8-Dihydroneopterin 3'-triphosphate <=> 6-Carboxy-5,6,7,8-tetrahydropterin. 7,8-Dihydroneopterin 3'-triphosphate + H2O <=> 6-Carboxy-5,6,7,8-tetrahydropterin + Acetaldehyde + Triphosphate (R09959, EC 4.1.2.50). Catalysed by 6-pyruvoyltetrahydropterin/6-carboxytetrahydropterin synthase: OH491_15885.
(6) 6-Carboxy-5,6,7,8-tetrahydropterin <=> 7-Carboxy-7-carbaguanine. 6-Carboxy-5,6,7,8-tetrahydropterin <=> 7-Carboxy-7-carbaguanine + Ammonia (R10002, EC 4.3.99.3). Catalysed by 7-carboxy-7-deazaguanine synthase: OH491_15615.
(7) 7-Carboxy-7-carbaguanine <=> 7-Cyano-7-carbaguanine. 2 ATP + Ammonia + 7-Carboxy-7-carbaguanine <=> 2 AMP + 2 Diphosphate + 7-Cyano-7-carbaguanine (R09978, EC 6.3.4.20). Catalysed by 7-cyano-7-deazaguanine synthase: queC (OH491_15780).
(8) 7-Cyano-7-carbaguanine <=> 7-Aminomethyl-7-carbaguanine. 7-Aminomethyl-7-carbaguanine + 2 NADP+ <=> 7-Cyano-7-carbaguanine + 2 NADPH + 2 H+ (R07605, EC 1.7.1.13). Catalysed by 7-cyano-7-deazaguanine reductase: queF (OH491_08255).

## Tryptophan biosynthesis, chorismate => tryptophan (module M00023, complete in this genome)
(1) Chorismate <=> Anthranilate. Chorismate + Ammonia <=> Anthranilate + Pyruvate + H2O (R00985, EC 4.1.3.27). Catalysed by anthranilate synthase component I: trpE (OH491_22145); anthranilate synthase component II: OH491_09695. Alternatively: Chorismate + L-Glutamine <=> Anthranilate + Pyruvate + L-Glutamate (R00986, EC 4.1.3.27). Catalysed by anthranilate synthase component I: trpE; anthranilate synthase component II: OH491_09695.
(2) Anthranilate <=> N-(5-Phospho-D-ribosyl)anthranilate. N-(5-Phospho-D-ribosyl)anthranilate + Diphosphate <=> Anthranilate + 5-Phospho-alpha-D-ribose 1-diphosphate (R01073, EC 2.4.2.18). Catalysed by anthranilate phosphoribosyltransferase: trpD (OH491_05055).
(3) N-(5-Phospho-D-ribosyl)anthranilate <=> 1-(2-Carboxyphenylamino)-1-deoxy-D-ribulose 5-phosphate (R03509, EC 5.3.1.24). Catalysed by phosphoribosylanthranilate isomerase: OH491_01060.
(4) 1-(2-Carboxyphenylamino)-1-deoxy-D-ribulose 5-phosphate <=> Indoleglycerol phosphate. 1-(2-Carboxyphenylamino)-1-deoxy-D-ribulose 5-phosphate <=> Indoleglycerol phosphate + CO2 + H2O (R03508, EC 4.1.1.48). Catalysed by indole-3-glycerol phosphate synthase: OH491_09180.
(5) Indoleglycerol phosphate <=> L-Tryptophan. L-Serine + Indoleglycerol phosphate <=> L-Tryptophan + D-Glyceraldehyde 3-phosphate + H2O (R02722, EC 4.2.1.20). Catalysed by tryptophan synthase alpha chain: trpA (OH491_00725); tryptophan synthase beta chain: trpB (OH491_00490), trpB (OH491_12975).

## Threonine biosynthesis, aspartate => homoserine => threonine (module M00018, complete in this genome)
(1) L-Aspartate <=> 4-Phospho-L-aspartate. Reaction R00480 (OH491_21340), as in step 1 of module M00527.
(2) 4-Phospho-L-aspartate <=> L-Aspartate 4-semialdehyde. Reaction R02291 (OH491_05070), as in step 2 of module M00527.
(3) L-Aspartate 4-semialdehyde <=> L-Homoserine. L-Homoserine + NAD+ <=> L-Aspartate 4-semialdehyde + NADH + H+ (R01773, EC 1.1.1.3). Catalysed by homoserine dehydrogenase: OH491_26220. Alternatively: L-Homoserine + NADP+ <=> L-Aspartate 4-semialdehyde + NADPH + H+ (R01775, EC 1.1.1.3). Catalysed by homoserine dehydrogenase: OH491_26220.
